A KEGG organism pathway
Organism: Listeria monocytogenes CFSAN006122 (Prokaryotes > Bacteria > Bacilli > Listeria)
Derived from the reference map by orthology, which does not show that the pathway is active here.

[Reaction sequence 1]
1) 5-Phospho-alpha-D-ribose 1-diphosphate <=> 1-(5-Phospho-D-ribosyl)-ATP. 1-(5-Phospho-D-ribosyl)-ATP + Diphosphate <=> ATP + 5-Phospho-alpha-D-ribose 1-diphosphate (R01071, EC 2.4.2.17). Catalysed by ATP phosphoribosyltransferase: Y193_12895; ATP phosphoribosyltransferase regulatory subunit: Y193_12890.
2) 1-(5-Phospho-D-ribosyl)-ATP => Phosphoribosyl-AMP. 1-(5-Phospho-D-ribosyl)-ATP + H2O <=> Phosphoribosyl-AMP + Diphosphate (R04035, EC 3.6.1.31). Catalysed by phosphoribosyl-ATP pyrophosphohydrolase: hisE (Y193_12930).
3) Phosphoribosyl-AMP => 5-(5-Phospho-D-ribosylaminoformimino)-1-(5-phosphoribosyl)-imidazole-4-carboxamide. Phosphoribosyl-AMP + H2O <=> 5-(5-Phospho-D-ribosylaminoformimino)-1-(5-phosphoribosyl)-imidazole-4-carboxamide (R04037, EC 3.5.4.19). Catalysed by phosphoribosyl-AMP cyclohydrolase: hisI (Y193_12925).
4) 5-(5-Phospho-D-ribosylaminoformimino)-1-(5-phosphoribosyl)-imidazole-4-carboxamide <=> N-(5'-Phospho-D-1'-ribulosylformimino)-5-amino-1-(5''-phospho-D-ribosyl)-4-imidazolecarboxamide (R04640, EC 5.3.1.16). Catalysed by phosphoribosylformimino-5-aminoimidazole carboxamide ribotide isomerase: hisA (Y193_12915).
5) N-(5'-Phospho-D-1'-ribulosylformimino)-5-amino-1-(5''-phospho-D-ribosyl)-4-imidazolecarboxamide => D-erythro-1-(Imidazol-4-yl)glycerol 3-phosphate. N-(5'-Phospho-D-1'-ribulosylformimino)-5-amino-1-(5''-phospho-D-ribosyl)-4-imidazolecarboxamide + L-Glutamine <=> D-erythro-1-(Imidazol-4-yl)glycerol 3-phosphate + 1-(5'-Phosphoribosyl)-5-amino-4-imidazolecarboxamide + L-Glutamate (R04558, EC 4.3.2.10). Catalysed by imidazole glycerol-phosphate synthase subunit HisF: hisF (Y193_12920); imidazole glycerol-phosphate synthase subunit HisH: hisH (Y193_12910).
6) D-erythro-1-(Imidazol-4-yl)glycerol 3-phosphate => 3-(Imidazol-4-yl)-2-oxopropyl phosphate. D-erythro-1-(Imidazol-4-yl)glycerol 3-phosphate <=> 3-(Imidazol-4-yl)-2-oxopropyl phosphate + H2O (R03457, EC 4.2.1.19). Catalysed by imidazoleglycerol-phosphate dehydratase: hisB (Y193_12905).
7) 3-(Imidazol-4-yl)-2-oxopropyl phosphate <=> L-Histidinol phosphate. L-Histidinol phosphate + 2-Oxoglutarate <=> 3-(Imidazol-4-yl)-2-oxopropyl phosphate + L-Glutamate (R03243, EC 2.6.1.9). Catalysed by histidinol-phosphate aminotransferase: hisC (Y193_05930).
8) L-Histidinol phosphate => L-Histidinol. L-Histidinol phosphate + H2O <=> L-Histidinol + Orthophosphate (R03013, EC 3.1.3.15). Catalysed by histidinol-phosphatase (PHP family): hisJ (Y193_12885).
9) L-Histidinol => L-Histidinal. L-Histidinol + NAD+ <=> L-Histidinal + NADH + H+ (R03012, EC 1.1.1.23). Catalysed by histidinol dehydrogenase: hisD (Y193_12900).
10) L-Histidinal => L-Histidine. L-Histidinal + H2O + NAD+ <=> L-Histidine + NADH + H+ (R01163, EC 1.1.1.23). Catalysed by histidinol dehydrogenase: hisD.

The pathway described above: Histidine metabolism - Listeria monocytogenes CFSAN006122
KEGG pathway lmv00340
Class: Metabolism > Amino acid metabolism

[Modules complete in this genome]
  Histidine biosynthesis, PRPP => histidine (M00026)
